# Cardiolipin Biosynthesis CL(13:0/i-15:0/a-17:0/20:0) (SMP0197867)

Organism: Homo sapiens
Category: Metabolic

## Description
Cardiolipin (CL) is an important component of the inner mitochondrial membrane where it constitutes about 20% of the total lipid composition. It is essential for the optimal function of numerous enzymes that are involved in mitochondrial energy metabolism (Wikipedia). Cardiolipin biosynthesis occurs mainly in the mitochondria, but there also exists an alternative synthesis route for CDP-diacylglycerol that takes place in the endoplasmic reticulum. This second route may supplement this pathway. All membrane-localized enzymes are coloured dark green in the image. First, dihydroxyacetone phosphate (or glycerone phosphate) from glycolysis is used by the cytosolic enzyme glycerol-3-phosphate dehydrogenase [NAD(+)] to synthesize sn-glycerol 3-phosphate. Second, the mitochondrial outer membrane enzyme glycerol-3-phosphate acyltransferase esterifies an acyl-group to the sn-1 position of sn-glycerol 3-phosphate to form 1-acyl-sn-glycerol 3-phosphate (lysophosphatidic acid or LPA). Third, the enzyme 1-acyl-sn-glycerol-3-phosphate acyltransferase converts LPA into phosphatidic acid (PA or 1,2-diacyl-sn-glycerol 3-phosphate) by esterifying an acyl-group to the sn-2 position of the glycerol backbone. PA is then transferred to the inner mitochondrial membrane to continue cardiolipin synthesis. Fourth, magnesium-dependent phosphatidate cytidylyltransferase catalyzes the conversion of PA into CDP-diacylglycerol. Fifth, CDP-diacylglycerol--glycerol-3-phosphate 3-phosphatidyltransferase synthesizes phosphatidylglycerophosphate (PGP). Sixth, phosphatidylglycerophosphatase and protein-tyrosine phosphatase dephosphorylates PGP to form phosphatidylglycerol (PG). Last, cardiolipin synthase catalyzes the synthesis of cardiolipin by transferring a phosphatidyl group from a second CDP-diacylglycerol to PG. It requires a divalent metal cation cofactor.

## References
PMID 16678169, PMID 21173190, PMID 22409430, PMID 18238778, PMID 16460752, PMID 24549054, PMID 7772607, PMID 14702039, PMID 17974005